A KEGG organism pathway
Organism: Vibrio coralliilyticus OCN014 (Prokaryotes > Bacteria > other Gammaproteobacteria > Vibrio)
Derived from the reference map by orthology, which does not show that the pathway is active here.
Only part of this genome's gene assignments is listed here.

[Reactions]
3-Hydroxy-3-(4-methylpent-3-en-1-yl)glutaryl-CoA => 7-Methyl-3-oxo-6-octenoyl-CoA. 3-Hydroxy-3-(4-methylpent-3-en-1-yl)glutaryl-CoA <=> 7-Methyl-3-oxo-6-octenoyl-CoA + Acetate (R08090, EC 4.1.3.4). Catalysed by hydroxymethylglutaryl-CoA lyase: JV59_18400.
7-Methyl-3-oxo-6-octenoyl-CoA => 5-Methylhex-4-enoyl-CoA. 7-Methyl-3-oxo-6-octenoyl-CoA + CoA <=> 5-Methylhex-4-enoyl-CoA + Acetyl-CoA (R08091, EC 2.3.1.16). Catalysed by acetyl-CoA acyltransferase: JV59_34870, fadA (JV59_39380).
(2E)-5-Methylhexa-2,4-dienoyl-CoA => 3-Hydroxy-5-methylhex-4-enoyl-CoA. (2E)-5-Methylhexa-2,4-dienoyl-CoA + H2O <=> 3-Hydroxy-5-methylhex-4-enoyl-CoA (R08093, EC 4.2.1.17). Catalysed by 3-hydroxyacyl-CoA dehydrogenase / enoyl-CoA hydratase / 3-hydroxybutyryl-CoA epimerase: fadJ (JV59_34865); 3-hydroxyacyl-CoA dehydrogenase / enoyl-CoA hydratase / 3-hydroxybutyryl-CoA epimerase / enoyl-CoA isomerase: fadB (JV59_39385).
3-Hydroxy-5-methylhex-4-enoyl-CoA => 5-Methyl-3-oxo-4-hexenoyl-CoA. 3-Hydroxy-5-methylhex-4-enoyl-CoA + NAD+ <=> 5-Methyl-3-oxo-4-hexenoyl-CoA + NADH + H+ (R08094, EC 1.1.1.35). Catalysed by 3-hydroxyacyl-CoA dehydrogenase / enoyl-CoA hydratase / 3-hydroxybutyryl-CoA epimerase: fadJ; 3-hydroxyacyl-CoA dehydrogenase / enoyl-CoA hydratase / 3-hydroxybutyryl-CoA epimerase / enoyl-CoA isomerase: fadB.
5-Methyl-3-oxo-4-hexenoyl-CoA => 3-Methylcrotonyl-CoA. 5-Methyl-3-oxo-4-hexenoyl-CoA + CoA <=> 3-Methylcrotonyl-CoA + Acetyl-CoA (R08095, EC 2.3.1.16). Catalysed by acetyl-CoA acyltransferase: JV59_34870, fadA.
cis-2-Methyl-5-isopropylhexa-2,5-dienoyl-CoA => 3-Hydroxy-2,6-dimethyl-5-methylene-heptanoyl-CoA. cis-2-Methyl-5-isopropylhexa-2,5-dienoyl-CoA + H2O <=> 3-Hydroxy-2,6-dimethyl-5-methylene-heptanoyl-CoA (R06411, EC 4.2.1.17). Catalysed by 3-hydroxyacyl-CoA dehydrogenase / enoyl-CoA hydratase / 3-hydroxybutyryl-CoA epimerase: fadJ; 3-hydroxyacyl-CoA dehydrogenase / enoyl-CoA hydratase / 3-hydroxybutyryl-CoA epimerase / enoyl-CoA isomerase: fadB.
trans-2-Methyl-5-isopropylhexa-2,5-dienoyl-CoA => 3-Hydroxy-2,6-dimethyl-5-methylene-heptanoyl-CoA. trans-2-Methyl-5-isopropylhexa-2,5-dienoyl-CoA + H2O <=> 3-Hydroxy-2,6-dimethyl-5-methylene-heptanoyl-CoA (R06412, EC 4.2.1.17). Catalysed by 3-hydroxyacyl-CoA dehydrogenase / enoyl-CoA hydratase / 3-hydroxybutyryl-CoA epimerase: fadJ; 3-hydroxyacyl-CoA dehydrogenase / enoyl-CoA hydratase / 3-hydroxybutyryl-CoA epimerase / enoyl-CoA isomerase: fadB.

Name of this pathway: Pinene, camphor and geraniol degradation - Vibrio coralliilyticus OCN014
KEGG pathway vct00907
Class: Metabolism > Metabolism of terpenoids and polyketides
